Cardiolipin Biosynthesis CL(10:0/i-14:0/a-15:0/i-18:0) (SMP0181204, PW182896)

Organism: Homo sapiens
Category: Metabolite Pathway / Metabolic

Description
Cardiolipin (CL) is an important component of the inner mitochondrial membrane where it constitutes about 20% of the total lipid composition. It is essential for the optimal function of numerous enzymes that are involved in mitochondrial energy metabolism (Wikipedia). Cardiolipin biosynthesis occurs mainly in the mitochondria, but there also exists an alternative synthesis route for CDP-diacylglycerol that takes place in the endoplasmic reticulum. This second route may supplement this pathway. All membrane-localized enzymes are coloured dark green in the image. First, dihydroxyacetone phosphate (or glycerone phosphate) from glycolysis is used by the cytosolic enzyme glycerol-3-phosphate dehydrogenase [NAD(+)] to synthesize sn-glycerol 3-phosphate. Second, the mitochondrial outer membrane enzyme glycerol-3-phosphate acyltransferase esterifies an acyl-group to the sn-1 position of sn-glycerol 3-phosphate to form 1-acyl-sn-glycerol 3-phosphate (lysophosphatidic acid or LPA). Third, the enzyme 1-acyl-sn-glycerol-3-phosphate acyltransferase converts LPA into phosphatidic acid (PA or 1,2-diacyl-sn-glycerol 3-phosphate) by esterifying an acyl-group to the sn-2 position of the glycerol backbone. PA is then transferred to the inner mitochondrial membrane to continue cardiolipin synthesis. Fourth, magnesium-dependent phosphatidate cytidylyltransferase catalyzes the conversion of PA into CDP-diacylglycerol. Fifth, CDP-diacylglycerol--glycerol-3-phosphate 3-phosphatidyltransferase synthesizes phosphatidylglycerophosphate (PGP). Sixth, phosphatidylglycerophosphatase and protein-tyrosine phosphatase dephosphorylates PGP to form phosphatidylglycerol (PG). Last, cardiolipin synthase catalyzes the synthesis of cardiolipin by transferring a phosphatidyl group from a second CDP-diacylglycerol to PG. It requires a divalent metal cation cofactor.

Reactions among these elements
1. Dihydroxyacetone phosphate + NADH => Glycerol 3-phosphate + NAD; catalysed by Glycerol-3-phosphate dehydrogenase [NAD(+)], cytoplasmic (GPD1)
2. Decanoyl-CoA + Glycerol 3-phosphate => Coenzyme A + LysoPA(10:0/0:0); catalysed by Glycerol-3-phosphate acyltransferase (GPAM), glycerol-3-phosphate acyltransferase
3. LysoPA(10:0/0:0) + Isotetradecanoyl-CoA => Coenzyme A + PA(10:0/i-14:0); catalysed by 1-Acyl-sn-glycerol-3-phosphate acyltransferase epsilon

Proteins
Glycerol-3-phosphate dehydrogenase [NAD(+)], cytoplasmic (GPD1, P21695); 1-Acyl-sn-glycerol-3-phosphate acyltransferase epsilon (AGPAT5, Q9NUQ2); Phosphatidate cytidylyltransferase 2 (CDS2, O95674); CDP-diacylglycerol--glycerol-3-phosphate 3-phosphatidyltransferase, mitochondrial (PGS1, Q32NB8); Phosphatidylglycerophosphatase and protein-tyrosine phosphatase 1 (PTPMT1, Q8WUK0); Cardiolipin synthase (CRLS1, Q9UJA2); Glycerol-3-phosphate acyltransferase

Genes in the diagram
GPAM

Metabolites
CDP-DG(a-15:0/i-18:0); Coenzyme A; Cytidine monophosphate; Cytidine triphosphate; Decanoyl-CoA; Dihydroxyacetone phosphate; Glycerol 3-phosphate; Hydrogen Ion; Isotetradecanoyl-CoA; LysoPA(10:0/0:0); NAD; NADH; PA(10:0/i-14:0); PG(16:0/16:0); Phosphate; Pyrophosphate; Water

References
PMID 16678169, PMID 21173190, PMID 22409430, PMID 18238778, PMID 16460752, PMID 24549054, PMID 7772607, PMID 14702039, PMID 17974005